One subsystem of 1260222.3 (emmamglass/PATHGENN), a genome-scale metabolic model of Chlamydia trachomatis IU824: 10 reactions and 6 genes.
The model file names no subsystems; reactions are grouped by the subsystem or pathway that their identifiers have in BiGG, VMH, KEGG or MetaCyc, so a group may be only a fragment of its pathway.
Gene identifiers with a prefix, such as ctrd:SOTOND1_00454, appear to be sequence matches in KEGG and can belong to other species.

1. R08774, EC 2.1.1.201
   2-Polyprenyl-6-methoxy-1,4-benzoquinone + S-Adenosyl-L-methionine ⇌ 2-Polyprenyl-3-methyl-6-methoxy-1,4-benzoquinone + S-Adenosyl-homocysteine + H+  (cytosol)
   Genes: ctrd:SOTOND1_00454

2. S-Adenosyl-L-Methione:Demethylmenaquinone Methyltransferase, EC 2.1.1.163
   2dmmq7 + S-Adenosyl-L-methionine ⇌ mql7 + S-Adenosyl-homocysteine + H+  (cytosol)
   Genes: ctrd:SOTOND1_00454

3. S-adenosyl-L-methione:demethylmenaquinol methyltransferase, EC 2.1.1.163
   Demethylmenaquinol + S-Adenosyl-L-methionine ⇌ Menaquinol + S-Adenosyl-homocysteine + H+  (cytosol)
   Genes: ctrd:SOTOND1_00454

4. rxn03397_c, EC 2.1.1.201
   2-Octaprenyl-6-methoxy-1,4-benzoquinone + S-Adenosyl-L-methionine → 2-Octaprenyl-3-methyl-6-methoxy-1,4-benzoquinone + S-Adenosyl-homocysteine + H+  (cytosol)
   Genes: ctrd:SOTOND1_00454

5. rxn04674, EC 2.1.1.163
   Demethylphylloquinone + S-Adenosyl-L-methionine → Vitamin K1 + S-Adenosyl-homocysteine + H+  (cytosol)
   Genes: ctrd:SOTOND1_00454

6. 4-hydroxy-3-polyprenylbenzoate carboxy-lyase, EC 4.1.1.-
   2-Polyprenylphenol + CO2 ⇌ 4-Hydroxy-3-polyprenylbenzoate + H+  (cytosol)
   Genes: ctr:CT_220

7. Polyisopentenylpyrolinate:4-hydroxybenzoate nonaprenyltransferase, EC 2.5.1.-, 2.5.1.39
   Polyprenyl diphosphate + 4-Hydroxybenzoate ⇌ PPi + H+ + 4-Hydroxy-3-polyprenylbenzoate  (cytosol)
   Genes: ctrd:SOTOND1_00227

8. All-Trans-Octaprenyl-Diphosphate:4-Hydroxybenzoate 3-Octaprenyltransferase, EC 2.5.1.-, 2.5.1.39
   Farnesylfarnesylgeraniol + 4-Hydroxybenzoate → 3-Octaprenyl-4-hydroxybenzoate + PPi + H+  (cytosol)
   Genes: ctrd:SOTOND1_00227

9. Tyrosine Transaminase, EC 2.6.1.1, 2.6.1.5, 2.6.1.57
   L-Tyrosine + 2-Oxoglutarate ⇌ p-hydroxyphenylpyruvate + L-Glutamate  (cytosol)
   Genes: ctg:E11023_03360

10. R08588, EC 1.21.-.-
   Dehypoxanthine futalosine → Cyclic de-hypoxanthine futalosine + 2 H+  (cytosol)
   Genes: nis:NIS_1358 or ctr:CT_767

Genes: ctrd:SOTOND1_00454, ctr:CT_220, ctrd:SOTOND1_00227, ctg:E11023_03360, nis:NIS_1358, ctr:CT_767

Subsystem: Ubiquinone and other terpenoid-quinone biosynthesis